A KEGG organism pathway
Organism: Rhodopseudomonas palustris TIE-1 (Prokaryotes > Bacteria > Alphaproteobacteria > Rhodopseudomonas)
Projected from a reference pathway through KEGG orthologs, so not all of it need apply to this organism.

[Reaction sequence 1]
1. L-Aspartate => Iminoaspartate. L-Aspartate + Oxygen <=> Iminoaspartate + Hydrogen peroxide (R00481, EC 1.4.3.16). Catalysed by L-aspartate oxidase: Rpal_1246.
2. Iminoaspartate => Quinolinate. Quinolinate + 2 H2O + Orthophosphate <=> Iminoaspartate + Glycerone phosphate (R04292, EC 2.5.1.72). Catalysed by quinolinate synthase: Rpal_1247.
3. Quinolinate => Nicotinate D-ribonucleotide. Nicotinate D-ribonucleotide + Diphosphate + CO2 <=> Quinolinate + 5-Phospho-alpha-D-ribose 1-diphosphate (R03348, EC 2.4.2.19). Catalysed by nicotinate-nucleotide pyrophosphorylase (carboxylating): Rpal_1245.
4. Nicotinate D-ribonucleotide <=> Deamino-NAD+. ATP + Nicotinate D-ribonucleotide <=> Diphosphate + Deamino-NAD+ (R03005, EC 2.7.7.18). Catalysed by nicotinate-nucleotide adenylyltransferase: Rpal_0160.
5. Deamino-NAD+ => NAD+. ATP + Deamino-NAD+ + Ammonia <=> AMP + Diphosphate + NAD+ (R00189, EC 6.3.1.5). Catalysed by NAD+ synthase: Rpal_2199.

[Further reactions]
- Succinate semialdehyde => Succinate. Succinate semialdehyde + NAD+ + H2O <=> Succinate + NADH + H+ (R00713, EC 1.2.1.16). Catalysed by succinate-semialdehyde dehydrogenase / glutarate-semialdehyde dehydrogenase: Rpal_0465, Rpal_2568.
- Succinate semialdehyde => Succinate. Succinate semialdehyde + NADP+ + H2O <=> Succinate + NADPH + H+ (R00714, EC 1.2.1.16, 1.2.1.79). Catalysed by succinate-semialdehyde dehydrogenase / glutarate-semialdehyde dehydrogenase: Rpal_0465, Rpal_2568.
- Nicotinate D-ribonucleotide => Nicotinate D-ribonucleoside. Nicotinate D-ribonucleotide + H2O <=> Nicotinate D-ribonucleoside + Orthophosphate (R03346, EC 3.1.3.5). Catalysed by 5'-nucleotidase: Rpal_1025; 5'/3'-nucleotidase: Rpal_3182.
- Deamino-NAD+ => Nicotinate D-ribonucleotide. Deamino-NAD+ + H2O <=> AMP + Nicotinate D-ribonucleotide (R03004, EC 3.6.1.22, 3.6.1.9). Catalysed by NAD+ diphosphatase: Rpal_0617; nucleoside triphosphate diphosphatase: Rpal_3151.
- NAD+ => Nicotinamide D-ribonucleotide. NAD+ + H2O <=> AMP + Nicotinamide D-ribonucleotide (R00103, EC 3.6.1.22, 3.6.1.9). Catalysed by NAD+ diphosphatase: Rpal_0617; nucleoside triphosphate diphosphatase: Rpal_3151.
- Nicotinamide D-ribonucleotide <=> NAD+. ATP + Nicotinamide D-ribonucleotide <=> Diphosphate + NAD+ (R00137, EC 2.7.7.18). Catalysed by nicotinate-nucleotide adenylyltransferase: Rpal_0160.
- NAD+ => NADP+. ATP + NAD+ <=> ADP + NADP+ (R00104, EC 2.7.1.23). Catalysed by NAD+ kinase: Rpal_3856.
- NAD+ => Nicotinamide. NAD+ + Histone N6-acetyl-L-lysine + H2O <=> Nicotinamide + Histone-L-lysine + O-Acetyl-ADP-ribose + H+ (R10633, EC 2.3.1.286). Catalysed by NAD-dependent protein deacetylase/lipoamidase: Rpal_2800.
- NAD+ => Nicotinamide. NAD+ + Protein N6-acetyl-L-lysine + H2O <=> Nicotinamide + Protein lysine + O-Acetyl-ADP-ribose + H+ (R10634, EC 2.3.1.286). Catalysed by NAD-dependent protein deacetylase/lipoamidase: Rpal_2800.
- NAD+ <=> NADP+. NADPH + NAD+ + H+ <=> NADP+ + NADH + H+ (R13176, EC 7.1.1.1). Catalysed by proton-translocating NAD(P)+ transhydrogenase subunit alpha: Rpal_4661, Rpal_4662; proton-translocating NAD(P)+ transhydrogenase subunit beta: Rpal_4660.
- Nicotinamide D-ribonucleotide => Nicotinate D-ribonucleotide. Nicotinamide D-ribonucleotide + H2O <=> Nicotinate D-ribonucleotide + Ammonia (R02322, EC 3.5.1.42). Catalysed by nicotinamide-nucleotide amidase: Rpal_2859.
- Nicotinamide D-ribonucleotide => Nicotinamide-beta-riboside. Nicotinamide D-ribonucleotide + H2O <=> Nicotinamide-beta-riboside + Orthophosphate (R02323, EC 3.1.3.5). Catalysed by 5'-nucleotidase: Rpal_1025; 5'/3'-nucleotidase: Rpal_3182.

[Compounds on the reference map, across all species]
NAD+; NADP+; Pyruvate; Succinate; L-Aspartate; Glycerone phosphate; Fumarate; Nicotinamide; Propanoate; Succinate semialdehyde; Nicotinate; 4-Aminobutanoate; Nicotinamide D-ribonucleotide; Nicotine; Deamino-NAD+; 2,3-Dimethylmaleate; 6-Hydroxynicotinate; (S)-6-Hydroxynicotine; 2,5-Dihydroxypyridine; Nicotinate D-ribonucleotide; 6-Hydroxypseudooxynicotine; Maleic acid; Maleamate; Methylitaconate; 1-Methylnicotinamide; 2-Methyleneglutarate; (R)-6-Hydroxynicotine; 2,6-Dihydroxypyridine; Nicotinamide-beta-riboside; 2,3,6-Trihydroxypyridine; (2R,3S)-2,3-Dimethylmalate; Quinolinate; 6-Oxo-1,4,5,6-tetrahydronicotinate; Nicotinurate; Iminoaspartate; Nicotinate D-ribonucleoside; N1-Methyl-2-pyridone-5-carboxamide; N1-Methyl-4-pyridone-5-carboxamide; 1-Methylpyrrolinium; 2,6-Dihydroxynicotinate; 2,6-Dihydroxypseudooxynicotine; 4-Methylaminobutyrate; 2,6-Dihydroxy-N-methylmyosmine; Blue pigment; 2-Formylglutarate; (R)-Nicotine; (S)-2-(Hydroxymethyl)glutarate; N-Formylmaleamic acid; 4-Oxo-1-(3-pyridyl)-1-butanone; 3-Succinoylpyridine; 6-Hydroxy-3-succinoylpyridine; Pseudooxynicotine; 3,3'-Bipyridine-2,2',5,5',6,6'-hexol; N-Methylmyosmine; 5-(6-Hydroxypyridin-3-yl)-1-methyl-3,4-dihydro-2H-pyrrol-1-ium

The pathway described above: Nicotinate and nicotinamide metabolism - Rhodopseudomonas palustris TIE-1
KEGG pathway rpt00760
Class: Metabolism > Metabolism of cofactors and vitamins

[Modules complete in this genome]
- NAD biosynthesis, aspartate => quinolinate => NAD (M00115)

[Related pathways]
- Citrate cycle (TCA cycle); Alanine, aspartate and glutamate metabolism; Tryptophan metabolism; Pyruvate metabolism; C5-Branched dibasic acid metabolism
